Reactions with no subsystem in an organism or community that the file does not name (part 27 of 119)
Subsystem of pcSecKmarx_NG (edkerk/pcSecYeastSpecies), a genome-scale metabolic model of an organism or community that the file does not name. It holds 17609 reactions and 738 genes.

4934. KLMA_30017_cycle_accumulation
   KLMA_30017_misf → KLMA_30017_misf2  (endoplasmic reticulum)

4935. KLMA_30017 Mature (KLMA_30017_Mature)
   KLMA_30017[Golgi] → KLMA 30017 mature[Golgi]  (Golgi)

4936. KLMA 30019 M9 ERAD2B (KLMA_30019_ERAD2B)
   KLMA_30019_M9_misf → KLMA_30019_M9_misf_G1  (endoplasmic reticulum)

4937. KLMA 30019 M9 GPImisfoldII (KLMA_30019_ERAD5B)
   KLMA_30019_M9_misf_G3 → KLMA_30019_M9_misf_G4  (endoplasmic reticulum)

4938. KLMA_30019_M9_Survaliancecplx formation of misfoled protein_Yos9p_Hrd3p_Hrd1p_Usa1p_Der1p (KLMA_30019_ERADL_sec_Cue1p_Ubc6p_Ubc7p_Yos9p_Hrd1p_Hrd3p_Der1p_Usa1p_complex)
   KLMA_30019_M9_misf_G4 → KLMA_30019_M9_misf_G5  (endoplasmic reticulum)

4939. KLMA_30019_degradation_misfolding_c
   KLMA 30019 misfolding → KLMA 30019 subunit  (cytoplasm)

4940. r_KLMA_30019_subunit_degradation
   670 ATP + 670 H2O + KLMA 30019 subunit → 670 H+ + 670 ADP + 670 phosphate + 31 L-glycine + 44 L-serine + 41 L-glutamate + 12 L-glutamine + 36 L-aspartate + 22 L-alanine + 22 L-asparagine + 23 L-arginine + 31 L-threonine + L-cysteine + 9 L-tryptophan + 2 L-methionine + 38 L-leucine + 38 L-valine + 36 L-isoleucine + 43 L-lysine + 28 L-proline + 11 L-histidine + 31 L-phenylalanine + 18 L-tyrosine  (cytoplasm)

4941. KLMA 30019 M9 cycle accumulation (KLMA_30019_cycle_accumulation)
   KLMA_30019_M9_misf → KLMA_30019_M9_misf2  (endoplasmic reticulum)

4942. KLMA 30019 M8 GLNG Golgi N linked glycosylation I sec ManI complex (KLMA_30019_GLNG_Golgi_N_linked_glycosylation_I_sec_ManI_complex)
   6 H2O[Golgi] + KLMA 30019 M8[Golgi] → 6 D-mannose[Golgi] + KLMA 30019 M8 M5[Golgi]  (Golgi)

4943. KLMA 30019 M8 GLNG Golgi N linked glycosylation II sec ManII complex (KLMA_30019_GLNG_Golgi_N_linked_glycosylation_II_sec_ManII_complex)
   2 H2O[Golgi] + KLMA 30019 M8 M5[Golgi] → 2 D-mannose[Golgi] + KLMA 30019 M8 M3[Golgi]  (Golgi)

4944. KLMA 30019 M8 GLNG Golgi N linked glycosylation III sec GnTI complex (KLMA_30019_GLNG_Golgi_N_linked_glycosylation_III_sec_GnTI_complex)
   2 UDP-N-acetyl-alpha-D-glucosamine[Golgi] + KLMA 30019 M8 M3[Golgi] → 2 UDP[Golgi] + 2 H+[Golgi] + KLMA 30019 M8 GNG M3GNA3[Golgi]  (Golgi)

4945. KLMA 30019 M8 GLNG Golgi N linked glycosylation II sec GnTII complex (KLMA_30019_GLNG_Golgi_N_linked_glycosylation_II_sec_GnTII_complex)
   2 UDP-N-acetyl-alpha-D-glucosamine[Golgi] + KLMA 30019 M8 GNG M3GNA3[Golgi] → 2 UDP[Golgi] + 2 H+[Golgi] + KLMA 30019 M8 GNG M3GNA4[Golgi]  (Golgi)

4946. KLMA 30019 M8 GLNG Golgi N linked glycosylation II sec GalT complex (KLMA_30019_GLNG_Golgi_N_linked_glycosylation_II_sec_GalT_complex)
   4 UDP-D-galactose[Golgi] + KLMA 30019 M8 GNG M3GNA4[Golgi] → 4 UDP[Golgi] + KLMA 30019 M8 GNG M3GNA4G2[Golgi]  (Golgi)

4947. KLMA 30019 M8 GLNG Golgi N linked glycosylation II sec SiaT complex (KLMA_30019_GLNG_Golgi_N_linked_glycosylation_II_sec_SiaT_complex)
   4 CMP-N-acetylneuraminate[Golgi] + KLMA 30019 M8 GNG M3GNA4G2[Golgi] → 4 CMP[Golgi] + KLMA 30019 M8 GNG M3GNA4G2S2[Golgi]  (Golgi)

4948. KLMA_30019_M8_GNG_M3GNA4G2S2 Mature (KLMA_30019_Mature)
   KLMA 30019 M8 GNG M3GNA4G2S2[Golgi] → KLMA 30019 M8 GNG M3GNA4G2S2 mature[Golgi]  (Golgi)

4949. KLMA 30028 OG M1 M9 ERAD2B (KLMA_30028_ERAD2B)
   KLMA_30028_OG_M1_M9_misf → KLMA_30028_OG_M1_M9_misf_G1  (endoplasmic reticulum)

4950. KLMA 30028 OG M1 M9 GPImisfoldII (KLMA_30028_ERAD5B)
   KLMA_30028_OG_M1_M9_misf_G3 → KLMA_30028_OG_M1_M9_misf_G4  (endoplasmic reticulum)

4951. KLMA 30028 OG M1 M9 sec Cue1p Ubc6p Ubc7p Hrd1p Hrd3p Der1p complex (KLMA_30028_ERADM_sec_Cue1p_Ubc6p_Ubc7p_Hrd1p_Hrd3p_Der1p_complex)
   KLMA_30028_OG_M1_M9_misf_G4 → KLMA_30028_OG_M1_M9_misf_G5  (endoplasmic reticulum)

4952. KLMA 30028 OG M1 M9 ERADM2 sec Cue1p Ubc6p Ubc7p Doa10p complex (KLMA_30028_ERADM2_sec_Cue1p_Ubc6p_Ubc7p_Doa10p_complex)
   KLMA_30028_OG_M1_M9_misf_G4 → KLMA_30028_OG_M1_M9_misf_G5  (endoplasmic reticulum)

4953. KLMA_30028_degradation_misfolding_c
   KLMA 30028 misfolding → KLMA 30028 subunit  (cytoplasm)

4954. r_KLMA_30028_subunit_degradation
   782 ATP + 782 H2O + KLMA 30028 subunit → 782 H+ + 782 ADP + 782 phosphate + 33 L-glycine + 35 L-serine + 31 L-glutamate + 24 L-glutamine + 38 L-aspartate + 37 L-alanine + 44 L-asparagine + 30 L-arginine + 31 L-threonine + 5 L-cysteine + 8 L-tryptophan + 12 L-methionine + 54 L-leucine + 54 L-valine + 30 L-isoleucine + 38 L-lysine + 21 L-proline + 18 L-histidine + 32 L-phenylalanine + 28 L-tyrosine  (cytoplasm)

4955. KLMA 30028 OG M1 M9 cycle accumulation (KLMA_30028_cycle_accumulation)
   KLMA_30028_OG_M1_M9_misf → KLMA_30028_OG_M1_M9_misf2  (endoplasmic reticulum)

4956. KLMA 30028 OG M1 M8 GLNG Golgi N linked glycosylation I sec ManI complex (KLMA_30028_GLNG_Golgi_N_linked_glycosylation_I_sec_ManI_complex)
   6 H2O[Golgi] + KLMA 30028 OG M1 M8[Golgi] → 6 D-mannose[Golgi] + KLMA 30028 OG M1 M8 M5[Golgi]  (Golgi)

4957. KLMA 30028 OG M1 M8 GLNG Golgi N linked glycosylation II sec ManII complex (KLMA_30028_GLNG_Golgi_N_linked_glycosylation_II_sec_ManII_complex)
   2 H2O[Golgi] + KLMA 30028 OG M1 M8 M5[Golgi] → 2 D-mannose[Golgi] + KLMA 30028 OG M1 M8 M3[Golgi]  (Golgi)

4958. KLMA 30028 OG M1 M8 GLNG Golgi N linked glycosylation III sec GnTI complex (KLMA_30028_GLNG_Golgi_N_linked_glycosylation_III_sec_GnTI_complex)
   2 UDP-N-acetyl-alpha-D-glucosamine[Golgi] + KLMA 30028 OG M1 M8 M3[Golgi] → 2 UDP[Golgi] + 2 H+[Golgi] + KLMA 30028 OG M1 M8 GNG M3GNA3[Golgi]  (Golgi)

4959. KLMA 30028 OG M1 M8 GLNG Golgi N linked glycosylation II sec GnTII complex (KLMA_30028_GLNG_Golgi_N_linked_glycosylation_II_sec_GnTII_complex)
   2 UDP-N-acetyl-alpha-D-glucosamine[Golgi] + KLMA 30028 OG M1 M8 GNG M3GNA3[Golgi] → 2 UDP[Golgi] + 2 H+[Golgi] + KLMA 30028 OG M1 M8 GNG M3GNA4[Golgi]  (Golgi)

4960. KLMA 30028 OG M1 M8 GLNG Golgi N linked glycosylation II sec GalT complex (KLMA_30028_GLNG_Golgi_N_linked_glycosylation_II_sec_GalT_complex)
   4 UDP-D-galactose[Golgi] + KLMA 30028 OG M1 M8 GNG M3GNA4[Golgi] → 4 UDP[Golgi] + KLMA 30028 OG M1 M8 GNG M3GNA4G2[Golgi]  (Golgi)

4961. KLMA 30028 OG M1 M8 GLNG Golgi N linked glycosylation II sec SiaT complex (KLMA_30028_GLNG_Golgi_N_linked_glycosylation_II_sec_SiaT_complex)
   4 CMP-N-acetylneuraminate[Golgi] + KLMA 30028 OG M1 M8 GNG M3GNA4G2[Golgi] → 4 CMP[Golgi] + KLMA 30028 OG M1 M8 GNG M3GNA4G2S2[Golgi]  (Golgi)

4962. KLMA 30028 OG M1 M8 GNG M3GNA4G2S2 GLOG Golgi O linked manosylation I sec Kre2p ktr1p ktr3p complex (KLMA_30028_GLOG_Golgi_O_linked_manosylation_I_sec_Kre2p_ktr1p_ktr3p_complex)
   6 GDP-alpha-D-mannose[Golgi] + KLMA 30028 OG M1 M8 GNG M3GNA4G2S2[Golgi] → 6 GDP[Golgi] + KLMA 30028 OG M1 M8 GNG M3GNA4G2S2 GOG G1[Golgi]  (Golgi)

4963. KLMA 30028 OG M1 M8 GNG M3GNA4G2S2 GLOG Golgi O linked manosylation II sec Mnn1p complex (KLMA_30028_GLOG_Golgi_O_linked_manosylation_II_sec_Mnn1p_complex)
   4 GDP-alpha-D-mannose[Golgi] + KLMA 30028 OG M1 M8 GNG M3GNA4G2S2 GOG G1[Golgi] → 4 GDP[Golgi] + KLMA 30028 OG M1 M8 GNG M3GNA4G2S2 GOG G2[Golgi]  (Golgi)

4964. KLMA_30028_OG_M1_M8_GNG_M3GNA4G2S2_GOG_G2 Mature (KLMA_30028_Mature)
   KLMA 30028 OG M1 M8 GNG M3GNA4G2S2 GOG G2[Golgi] → KLMA 30028 OG M1 M8 GNG M3GNA4G2S2 GOG G2 mature[Golgi]  (Golgi)

4965. KLMA_30028_OG_M1_M8_GNG_M3GNA4G2S2_GOG_G2_mature_GLER3_final demand (KLMA_30028_GLER3_Final_demand)
   KLMA_30028_mature → KLMA_30028_folding  (endoplasmic reticulum)

4966. KLMA 30031 OG M1 M9 ERAD2B (KLMA_30031_ERAD2B)
   KLMA_30031_OG_M1_M9_misf → KLMA_30031_OG_M1_M9_misf_G1  (endoplasmic reticulum)

4967. KLMA 30031 OG M1 M9 GPImisfoldII (KLMA_30031_ERAD5B)
   KLMA_30031_OG_M1_M9_misf_G3 → KLMA_30031_OG_M1_M9_misf_G4  (endoplasmic reticulum)

4968. KLMA_30031_OG_M1_M9_Survaliancecplx formation of misfoled protein_Yos9p_Hrd3p_Hrd1p_Usa1p_Der1p (KLMA_30031_ERADL_sec_Cue1p_Ubc6p_Ubc7p_Yos9p_Hrd1p_Hrd3p_Der1p_Usa1p_complex)
   KLMA_30031_OG_M1_M9_misf_G4 → KLMA_30031_OG_M1_M9_misf_G5  (endoplasmic reticulum)

4969. KLMA_30031_degradation_misfolding_c
   KLMA 30031 misfolding → KLMA 30031 subunit  (cytoplasm)

4970. r_KLMA_30031_subunit_degradation
   496 ATP + 496 H2O + KLMA 30031 subunit → 496 H+ + 496 ADP + 496 phosphate + 17 L-glycine + 21 L-serine + 26 L-glutamate + 17 L-glutamine + 26 L-aspartate + 26 L-alanine + 21 L-asparagine + 17 L-arginine + 24 L-threonine + 10 L-tryptophan + 7 L-methionine + 33 L-leucine + 25 L-valine + 21 L-isoleucine + 32 L-lysine + 20 L-proline + 8 L-histidine + 22 L-phenylalanine + 10 L-tyrosine  (cytoplasm)

4971. KLMA 30031 OG M1 M9 cycle accumulation (KLMA_30031_cycle_accumulation)
   KLMA_30031_OG_M1_M9_misf → KLMA_30031_OG_M1_M9_misf2  (endoplasmic reticulum)

4972. KLMA 30031 OG M1 M8 GLNG Golgi N linked glycosylation I sec ManI complex (KLMA_30031_GLNG_Golgi_N_linked_glycosylation_I_sec_ManI_complex)
   3 H2O[Golgi] + KLMA 30031 OG M1 M8[Golgi] → 3 D-mannose[Golgi] + KLMA 30031 OG M1 M8 M5[Golgi]  (Golgi)

4973. KLMA 30031 OG M1 M8 GLNG Golgi N linked glycosylation II sec ManII complex (KLMA_30031_GLNG_Golgi_N_linked_glycosylation_II_sec_ManII_complex)
   H2O[Golgi] + KLMA 30031 OG M1 M8 M5[Golgi] → D-mannose[Golgi] + KLMA 30031 OG M1 M8 M3[Golgi]  (Golgi)

4974. KLMA 30031 OG M1 M8 GLNG Golgi N linked glycosylation III sec GnTI complex (KLMA_30031_GLNG_Golgi_N_linked_glycosylation_III_sec_GnTI_complex)
   UDP-N-acetyl-alpha-D-glucosamine[Golgi] + KLMA 30031 OG M1 M8 M3[Golgi] → UDP[Golgi] + H+[Golgi] + KLMA 30031 OG M1 M8 GNG M3GNA3[Golgi]  (Golgi)

4975. KLMA 30031 OG M1 M8 GLNG Golgi N linked glycosylation II sec GnTII complex (KLMA_30031_GLNG_Golgi_N_linked_glycosylation_II_sec_GnTII_complex)
   UDP-N-acetyl-alpha-D-glucosamine[Golgi] + KLMA 30031 OG M1 M8 GNG M3GNA3[Golgi] → UDP[Golgi] + H+[Golgi] + KLMA 30031 OG M1 M8 GNG M3GNA4[Golgi]  (Golgi)

4976. KLMA 30031 OG M1 M8 GLNG Golgi N linked glycosylation II sec GalT complex (KLMA_30031_GLNG_Golgi_N_linked_glycosylation_II_sec_GalT_complex)
   2 UDP-D-galactose[Golgi] + KLMA 30031 OG M1 M8 GNG M3GNA4[Golgi] → 2 UDP[Golgi] + KLMA 30031 OG M1 M8 GNG M3GNA4G2[Golgi]  (Golgi)

4977. KLMA 30031 OG M1 M8 GLNG Golgi N linked glycosylation II sec SiaT complex (KLMA_30031_GLNG_Golgi_N_linked_glycosylation_II_sec_SiaT_complex)
   2 CMP-N-acetylneuraminate[Golgi] + KLMA 30031 OG M1 M8 GNG M3GNA4G2[Golgi] → 2 CMP[Golgi] + KLMA 30031 OG M1 M8 GNG M3GNA4G2S2[Golgi]  (Golgi)

4978. KLMA 30031 OG M1 M8 GNG M3GNA4G2S2 GLOG Golgi O linked manosylation I sec Kre2p ktr1p ktr3p complex (KLMA_30031_GLOG_Golgi_O_linked_manosylation_I_sec_Kre2p_ktr1p_ktr3p_complex)
   6 GDP-alpha-D-mannose[Golgi] + KLMA 30031 OG M1 M8 GNG M3GNA4G2S2[Golgi] → 6 GDP[Golgi] + KLMA 30031 OG M1 M8 GNG M3GNA4G2S2 GOG G1[Golgi]  (Golgi)

4979. KLMA 30031 OG M1 M8 GNG M3GNA4G2S2 GLOG Golgi O linked manosylation II sec Mnn1p complex (KLMA_30031_GLOG_Golgi_O_linked_manosylation_II_sec_Mnn1p_complex)
   4 GDP-alpha-D-mannose[Golgi] + KLMA 30031 OG M1 M8 GNG M3GNA4G2S2 GOG G1[Golgi] → 4 GDP[Golgi] + KLMA 30031 OG M1 M8 GNG M3GNA4G2S2 GOG G2[Golgi]  (Golgi)

4980. KLMA_30031_OG_M1_M8_GNG_M3GNA4G2S2_GOG_G2 Mature (KLMA_30031_Mature)
   KLMA 30031 OG M1 M8 GNG M3GNA4G2S2 GOG G2[Golgi] → KLMA 30031 OG M1 M8 GNG M3GNA4G2S2 GOG G2 mature[Golgi]  (Golgi)

4981. KLMA 30031 OG M1 M8 GNG M3GNA4G2S2 GOG G2 mature transportFromGolgiToOthercompartment (KLMA_30031_transportFromGolgiToOthercompartment)
   KLMA 30031 OG M1 M8 GNG M3GNA4G2S2 GOG G2 mature[Golgi] → KLMA 30031 folding[Golgi]  (Golgi)

4982. KLMA 30034 M9 ERAD2B (KLMA_30034_ERAD2B)
   KLMA_30034_M9_misf → KLMA_30034_M9_misf_G1  (endoplasmic reticulum)

4983. KLMA 30034 M9 GPImisfoldII (KLMA_30034_ERAD5B)
   KLMA_30034_M9_misf_G3 → KLMA_30034_M9_misf_G4  (endoplasmic reticulum)

4984. KLMA_30034_M9_Survaliancecplx formation of misfoled protein_Yos9p_Hrd3p_Hrd1p_Usa1p_Der1p (KLMA_30034_ERADL_sec_Cue1p_Ubc6p_Ubc7p_Yos9p_Hrd1p_Hrd3p_Der1p_Usa1p_complex)
   KLMA_30034_M9_misf_G4 → KLMA_30034_M9_misf_G5  (endoplasmic reticulum)

4985. KLMA_30034_degradation_misfolding_c
   KLMA 30034 misfolding → KLMA 30034 subunit  (cytoplasm)

4986. r_KLMA_30034_subunit_degradation
   1657 ATP + 1657 H2O + KLMA 30034 subunit → 1657 H+ + 1657 ADP + 1657 phosphate + 71 L-glycine + 125 L-serine + 65 L-glutamate + 51 L-glutamine + 56 L-aspartate + 78 L-alanine + 56 L-asparagine + 66 L-arginine + 81 L-threonine + 20 L-cysteine + 16 L-tryptophan + 33 L-methionine + 157 L-leucine + 85 L-valine + 100 L-isoleucine + 66 L-lysine + 27 L-proline + 17 L-histidine + 61 L-phenylalanine + 45 L-tyrosine  (cytoplasm)

4987. KLMA 30034 M9 cycle accumulation (KLMA_30034_cycle_accumulation)
   KLMA_30034_M9_misf → KLMA_30034_M9_misf2  (endoplasmic reticulum)

4988. KLMA 30034 M8 GLNG Golgi N linked glycosylation I sec ManI complex (KLMA_30034_GLNG_Golgi_N_linked_glycosylation_I_sec_ManI_complex)
   24 H2O[Golgi] + KLMA 30034 M8[Golgi] → 24 D-mannose[Golgi] + KLMA 30034 M8 M5[Golgi]  (Golgi)

4989. KLMA 30034 M8 GLNG Golgi N linked glycosylation II sec ManII complex (KLMA_30034_GLNG_Golgi_N_linked_glycosylation_II_sec_ManII_complex)
   8 H2O[Golgi] + KLMA 30034 M8 M5[Golgi] → 8 D-mannose[Golgi] + KLMA 30034 M8 M3[Golgi]  (Golgi)

4990. KLMA 30034 M8 GLNG Golgi N linked glycosylation III sec GnTI complex (KLMA_30034_GLNG_Golgi_N_linked_glycosylation_III_sec_GnTI_complex)
   8 UDP-N-acetyl-alpha-D-glucosamine[Golgi] + KLMA 30034 M8 M3[Golgi] → 8 UDP[Golgi] + 8 H+[Golgi] + KLMA 30034 M8 GNG M3GNA3[Golgi]  (Golgi)

4991. KLMA 30034 M8 GLNG Golgi N linked glycosylation II sec GnTII complex (KLMA_30034_GLNG_Golgi_N_linked_glycosylation_II_sec_GnTII_complex)
   8 UDP-N-acetyl-alpha-D-glucosamine[Golgi] + KLMA 30034 M8 GNG M3GNA3[Golgi] → 8 UDP[Golgi] + 8 H+[Golgi] + KLMA 30034 M8 GNG M3GNA4[Golgi]  (Golgi)

4992. KLMA 30034 M8 GLNG Golgi N linked glycosylation II sec GalT complex (KLMA_30034_GLNG_Golgi_N_linked_glycosylation_II_sec_GalT_complex)
   16 UDP-D-galactose[Golgi] + KLMA 30034 M8 GNG M3GNA4[Golgi] → 16 UDP[Golgi] + KLMA 30034 M8 GNG M3GNA4G2[Golgi]  (Golgi)

4993. KLMA 30034 M8 GLNG Golgi N linked glycosylation II sec SiaT complex (KLMA_30034_GLNG_Golgi_N_linked_glycosylation_II_sec_SiaT_complex)
   16 CMP-N-acetylneuraminate[Golgi] + KLMA 30034 M8 GNG M3GNA4G2[Golgi] → 16 CMP[Golgi] + KLMA 30034 M8 GNG M3GNA4G2S2[Golgi]  (Golgi)

4994. KLMA_30034_M8_GNG_M3GNA4G2S2 Mature (KLMA_30034_Mature)
   KLMA 30034 M8 GNG M3GNA4G2S2[Golgi] → KLMA 30034 M8 GNG M3GNA4G2S2 mature[Golgi]  (Golgi)

4995. KLMA_30035_ERAD2B
   KLMA_30035_misf → KLMA_30035_misf_G1  (endoplasmic reticulum)

4996. KLMA_30035_ER no real function3 (KLMA_30035_ERAD3B)
   KLMA_30035_misf_G1 → KLMA_30035_misf_G2  (endoplasmic reticulum)

4997. KLMA_30035_ER no real function4 (KLMA_30035_ERAD4B)
   KLMA_30035_misf_G2 → KLMA_30035_misf_G3  (endoplasmic reticulum)

4998. KLMA 30035 GPImisfoldII (KLMA_30035_ERAD5B)
   KLMA_30035_misf_G3 → KLMA_30035_misf_G4  (endoplasmic reticulum)

4999. KLMA 30035 sec Cue1p Ubc6p Ubc7p Hrd1p Hrd3p Der1p complex (KLMA_30035_ERADM_sec_Cue1p_Ubc6p_Ubc7p_Hrd1p_Hrd3p_Der1p_complex)
   KLMA_30035_misf_G4 → KLMA_30035_misf_G5  (endoplasmic reticulum)

5000. KLMA_30035_ERADM2_sec_Cue1p_Ubc6p_Ubc7p_Doa10p_complex
   KLMA_30035_misf_G4 → KLMA_30035_misf_G5  (endoplasmic reticulum)

5001. KLMA 30035 ERAD sec Dsk2p Rad23p Uba1p complex (KLMA_30035_ERAD7C_sec_Dsk2p_Rad23p_Uba1p_complex)
   KLMA 30035 misf G6 → KLMA 30035 misfolding  (cytoplasm)

5002. KLMA_30035_degradation_misfolding_c
   KLMA 30035 misfolding → KLMA 30035 subunit  (cytoplasm)

5003. r_KLMA_30035_subunit_degradation
   254 ATP + 254 H2O + KLMA 30035 subunit → 254 H+ + 254 ADP + 254 phosphate + 16 L-glycine + 12 L-serine + 8 L-glutamate + 5 L-glutamine + 5 L-aspartate + 21 L-alanine + 7 L-asparagine + 7 L-arginine + 11 L-threonine + L-cysteine + L-tryptophan + 7 L-methionine + 25 L-leucine + 10 L-valine + 11 L-isoleucine + 10 L-lysine + 6 L-proline + 5 L-histidine + 14 L-phenylalanine + 15 L-tyrosine  (cytoplasm)

5004. KLMA_30035_cycle_accumulation
   KLMA_30035_misf → KLMA_30035_misf2  (endoplasmic reticulum)

5005. KLMA_30035 Mature (KLMA_30035_Mature)
   KLMA_30035[Golgi] → KLMA 30035 mature[Golgi]  (Golgi)

5006. KLMA 30063 M9 ERAD2B (KLMA_30063_ERAD2B)
   KLMA_30063_M9_misf → KLMA_30063_M9_misf_G1  (endoplasmic reticulum)

5007. KLMA 30063 M9 GPImisfoldII (KLMA_30063_ERAD5B)
   KLMA_30063_M9_misf_G3 → KLMA_30063_M9_misf_G4  (endoplasmic reticulum)

5008. KLMA_30063_M9_Survaliancecplx formation of misfoled protein_Yos9p_Hrd3p_Hrd1p_Usa1p_Der1p (KLMA_30063_ERADL_sec_Cue1p_Ubc6p_Ubc7p_Yos9p_Hrd1p_Hrd3p_Der1p_Usa1p_complex)
   KLMA_30063_M9_misf_G4 → KLMA_30063_M9_misf_G5  (endoplasmic reticulum)

5009. KLMA_30063_degradation_misfolding_c
   KLMA 30063 misfolding → KLMA 30063 subunit  (cytoplasm)

5010. r_KLMA_30063_subunit_degradation
   504 ATP + 504 H2O + KLMA 30063 subunit → 504 H+ + 504 ADP + 504 phosphate + 12 L-glycine + 32 L-serine + 19 L-glutamate + 14 L-glutamine + 16 L-aspartate + 17 L-alanine + 13 L-asparagine + 17 L-arginine + 22 L-threonine + 4 L-cysteine + 10 L-tryptophan + 15 L-methionine + 54 L-leucine + 18 L-valine + 26 L-isoleucine + 22 L-lysine + 13 L-proline + 8 L-histidine + 32 L-phenylalanine + 25 L-tyrosine  (cytoplasm)

5011. KLMA 30063 M9 cycle accumulation (KLMA_30063_cycle_accumulation)
   KLMA_30063_M9_misf → KLMA_30063_M9_misf2  (endoplasmic reticulum)

5012. KLMA 30063 M8 GLNG Golgi N linked glycosylation I sec ManI complex (KLMA_30063_GLNG_Golgi_N_linked_glycosylation_I_sec_ManI_complex)
   3 H2O[Golgi] + KLMA 30063 M8[Golgi] → 3 D-mannose[Golgi] + KLMA 30063 M8 M5[Golgi]  (Golgi)

5013. KLMA 30063 M8 GLNG Golgi N linked glycosylation II sec ManII complex (KLMA_30063_GLNG_Golgi_N_linked_glycosylation_II_sec_ManII_complex)
   H2O[Golgi] + KLMA 30063 M8 M5[Golgi] → D-mannose[Golgi] + KLMA 30063 M8 M3[Golgi]  (Golgi)

5014. KLMA 30063 M8 GLNG Golgi N linked glycosylation III sec GnTI complex (KLMA_30063_GLNG_Golgi_N_linked_glycosylation_III_sec_GnTI_complex)
   UDP-N-acetyl-alpha-D-glucosamine[Golgi] + KLMA 30063 M8 M3[Golgi] → UDP[Golgi] + H+[Golgi] + KLMA 30063 M8 GNG M3GNA3[Golgi]  (Golgi)

5015. KLMA 30063 M8 GLNG Golgi N linked glycosylation II sec GnTII complex (KLMA_30063_GLNG_Golgi_N_linked_glycosylation_II_sec_GnTII_complex)
   UDP-N-acetyl-alpha-D-glucosamine[Golgi] + KLMA 30063 M8 GNG M3GNA3[Golgi] → UDP[Golgi] + H+[Golgi] + KLMA 30063 M8 GNG M3GNA4[Golgi]  (Golgi)

5016. KLMA 30063 M8 GLNG Golgi N linked glycosylation II sec GalT complex (KLMA_30063_GLNG_Golgi_N_linked_glycosylation_II_sec_GalT_complex)
   2 UDP-D-galactose[Golgi] + KLMA 30063 M8 GNG M3GNA4[Golgi] → 2 UDP[Golgi] + KLMA 30063 M8 GNG M3GNA4G2[Golgi]  (Golgi)

5017. KLMA 30063 M8 GLNG Golgi N linked glycosylation II sec SiaT complex (KLMA_30063_GLNG_Golgi_N_linked_glycosylation_II_sec_SiaT_complex)
   2 CMP-N-acetylneuraminate[Golgi] + KLMA 30063 M8 GNG M3GNA4G2[Golgi] → 2 CMP[Golgi] + KLMA 30063 M8 GNG M3GNA4G2S2[Golgi]  (Golgi)

5018. KLMA_30063_M8_GNG_M3GNA4G2S2 Mature (KLMA_30063_Mature)
   KLMA 30063 M8 GNG M3GNA4G2S2[Golgi] → KLMA 30063 M8 GNG M3GNA4G2S2 mature[Golgi]  (Golgi)

5019. KLMA_30073_ERAD2B
   KLMA_30073_misf → KLMA_30073_misf_G1  (endoplasmic reticulum)

5020. KLMA_30073_ER no real function3 (KLMA_30073_ERAD3B)
   KLMA_30073_misf_G1 → KLMA_30073_misf_G2  (endoplasmic reticulum)

5021. KLMA_30073_ER no real function4 (KLMA_30073_ERAD4B)
   KLMA_30073_misf_G2 → KLMA_30073_misf_G3  (endoplasmic reticulum)

5022. KLMA 30073 GPImisfoldII (KLMA_30073_ERAD5B)
   KLMA_30073_misf_G3 → KLMA_30073_misf_G4  (endoplasmic reticulum)

5023. KLMA_30073_Survaliancecplx formation of misfoled protein_Yos9p_Hrd3p_Hrd1p_Usa1p_Der1p (KLMA_30073_ERADL_sec_Cue1p_Ubc6p_Ubc7p_Yos9p_Hrd1p_Hrd3p_Der1p_Usa1p_complex)
   KLMA_30073_misf_G4 → KLMA_30073_misf_G5  (endoplasmic reticulum)

5024. KLMA 30073 ERAD sec Dsk2p Rad23p Uba1p complex (KLMA_30073_ERAD7C_sec_Dsk2p_Rad23p_Uba1p_complex)
   KLMA 30073 misf G6 → KLMA 30073 misfolding  (cytoplasm)

5025. KLMA_30073_degradation_misfolding_c
   KLMA 30073 misfolding → KLMA 30073 subunit  (cytoplasm)

5026. r_KLMA_30073_subunit_degradation
   752 ATP + 752 H2O + KLMA 30073 subunit → 752 H+ + 752 ADP + 752 phosphate + 56 L-glycine + 41 L-serine + 27 L-glutamate + 12 L-glutamine + 14 L-aspartate + 46 L-alanine + 37 L-asparagine + 11 L-arginine + 24 L-threonine + 7 L-cysteine + 12 L-tryptophan + 9 L-methionine + 50 L-leucine + 55 L-valine + 54 L-isoleucine + 31 L-lysine + 21 L-proline + 7 L-histidine + 40 L-phenylalanine + 26 L-tyrosine  (cytoplasm)

5027. KLMA_30073_cycle_accumulation
   KLMA_30073_misf → KLMA_30073_misf2  (endoplasmic reticulum)

5028. KLMA_30073 Mature (KLMA_30073_Mature)
   KLMA_30073[Golgi] → KLMA 30073 mature[Golgi]  (Golgi)

5029. KLMA_30089 folding into m (KLMA_30089_folding_m)
   KLMA 30089 peptide → KLMA 30089 folding  (mitochondrion)

5030. KLMA_30089 Misfolding (KLMA_30089_misfold_m)
   KLMA 30089 folding → KLMA 30089 misfolding  (mitochondrion)

5031. KLMA_30089 Misfolding (KLMA_30089_degradation_misfolding_m)
   KLMA 30089 misfolding → KLMA 30089 subunit  (mitochondrion)

5032. KLMA 30093 M9 ERAD2B (KLMA_30093_ERAD2B)
   KLMA_30093_M9_misf → KLMA_30093_M9_misf_G1  (endoplasmic reticulum)

5033. KLMA 30093 M9 GPImisfoldII (KLMA_30093_ERAD5B)
   KLMA_30093_M9_misf_G3 → KLMA_30093_M9_misf_G4  (endoplasmic reticulum)

5034. KLMA_30093_M9_Survaliancecplx formation of misfoled protein_Yos9p_Hrd3p_Hrd1p_Usa1p_Der1p (KLMA_30093_ERADL_sec_Cue1p_Ubc6p_Ubc7p_Yos9p_Hrd1p_Hrd3p_Der1p_Usa1p_complex)
   KLMA_30093_M9_misf_G4 → KLMA_30093_M9_misf_G5  (endoplasmic reticulum)

5035. KLMA_30093_degradation_misfolding_c
   KLMA 30093 misfolding → KLMA 30093 subunit  (cytoplasm)

5036. r_KLMA_30093_subunit_degradation
   387 ATP + 387 H2O + KLMA 30093 subunit → 387 H+ + 387 ADP + 387 phosphate + 32 L-glycine + 19 L-serine + 8 L-glutamate + 13 L-glutamine + 6 L-aspartate + 23 L-alanine + 19 L-asparagine + 12 L-arginine + 18 L-threonine + 4 L-cysteine + L-tryptophan + 7 L-methionine + 27 L-leucine + 26 L-valine + 24 L-isoleucine + 15 L-lysine + 9 L-proline + 6 L-histidine + 17 L-phenylalanine + 13 L-tyrosine  (cytoplasm)

5037. KLMA 30093 M9 cycle accumulation (KLMA_30093_cycle_accumulation)
   KLMA_30093_M9_misf → KLMA_30093_M9_misf2  (endoplasmic reticulum)

5038. KLMA 30093 M8 GLNG Golgi N linked glycosylation I sec ManI complex (KLMA_30093_GLNG_Golgi_N_linked_glycosylation_I_sec_ManI_complex)
   6 H2O[Golgi] + KLMA 30093 M8[Golgi] → 6 D-mannose[Golgi] + KLMA 30093 M8 M5[Golgi]  (Golgi)

5039. KLMA 30093 M8 GLNG Golgi N linked glycosylation II sec ManII complex (KLMA_30093_GLNG_Golgi_N_linked_glycosylation_II_sec_ManII_complex)
   2 H2O[Golgi] + KLMA 30093 M8 M5[Golgi] → 2 D-mannose[Golgi] + KLMA 30093 M8 M3[Golgi]  (Golgi)

5040. KLMA 30093 M8 GLNG Golgi N linked glycosylation III sec GnTI complex (KLMA_30093_GLNG_Golgi_N_linked_glycosylation_III_sec_GnTI_complex)
   2 UDP-N-acetyl-alpha-D-glucosamine[Golgi] + KLMA 30093 M8 M3[Golgi] → 2 UDP[Golgi] + 2 H+[Golgi] + KLMA 30093 M8 GNG M3GNA3[Golgi]  (Golgi)

5041. KLMA 30093 M8 GLNG Golgi N linked glycosylation II sec GnTII complex (KLMA_30093_GLNG_Golgi_N_linked_glycosylation_II_sec_GnTII_complex)
   2 UDP-N-acetyl-alpha-D-glucosamine[Golgi] + KLMA 30093 M8 GNG M3GNA3[Golgi] → 2 UDP[Golgi] + 2 H+[Golgi] + KLMA 30093 M8 GNG M3GNA4[Golgi]  (Golgi)

5042. KLMA 30093 M8 GLNG Golgi N linked glycosylation II sec GalT complex (KLMA_30093_GLNG_Golgi_N_linked_glycosylation_II_sec_GalT_complex)
   4 UDP-D-galactose[Golgi] + KLMA 30093 M8 GNG M3GNA4[Golgi] → 4 UDP[Golgi] + KLMA 30093 M8 GNG M3GNA4G2[Golgi]  (Golgi)

5043. KLMA 30093 M8 GLNG Golgi N linked glycosylation II sec SiaT complex (KLMA_30093_GLNG_Golgi_N_linked_glycosylation_II_sec_SiaT_complex)
   4 CMP-N-acetylneuraminate[Golgi] + KLMA 30093 M8 GNG M3GNA4G2[Golgi] → 4 CMP[Golgi] + KLMA 30093 M8 GNG M3GNA4G2S2[Golgi]  (Golgi)

5044. KLMA_30093_M8_GNG_M3GNA4G2S2 Mature (KLMA_30093_Mature)
   KLMA 30093 M8 GNG M3GNA4G2S2[Golgi] → KLMA 30093 M8 GNG M3GNA4G2S2 mature[Golgi]  (Golgi)

5045. KLMA_30105 folding into m (KLMA_30105_folding_m)
   KLMA 30105 peptide → KLMA 30105 folding  (mitochondrion)

5046. KLMA_30105 Misfolding (KLMA_30105_misfold_m)
   KLMA 30105 folding → KLMA 30105 misfolding  (mitochondrion)

5047. KLMA_30105 Misfolding (KLMA_30105_degradation_misfolding_m)
   KLMA 30105 misfolding → KLMA 30105 subunit  (mitochondrion)

5048. KLMA 30107 GPI G6 OG M1 M9 ERAD2B (KLMA_30107_ERAD2B)
   KLMA_30107_GPI_G6_OG_M1_M9_misf → KLMA_30107_GPI_G6_OG_M1_M9_misf_G1  (endoplasmic reticulum)

5049. KLMA 30107 GPI G6 OG M1 M9 sec Cue1p Ubc6p Ubc7p Hrd1p Hrd3p Der1p complex (KLMA_30107_ERADM_sec_Cue1p_Ubc6p_Ubc7p_Hrd1p_Hrd3p_Der1p_complex)
   KLMA_30107_GPI_G6_OG_M1_M9_misf_G4 → KLMA_30107_GPI_G6_OG_M1_M9_misf_G5  (endoplasmic reticulum)

5050. KLMA 30107 GPI G6 OG M1 M9 ERADM2 sec Cue1p Ubc6p Ubc7p Doa10p complex (KLMA_30107_ERADM2_sec_Cue1p_Ubc6p_Ubc7p_Doa10p_complex)
   KLMA_30107_GPI_G6_OG_M1_M9_misf_G4 → KLMA_30107_GPI_G6_OG_M1_M9_misf_G5  (endoplasmic reticulum)

5051. KLMA_30107_degradation_misfolding_c
   KLMA 30107 misfolding → KLMA 30107 subunit  (cytoplasm)

5052. r_KLMA_30107_subunit_degradation
   650 ATP + 650 H2O + KLMA 30107 subunit → 650 H+ + 650 ADP + 650 phosphate + 32 L-glycine + 36 L-serine + 35 L-glutamate + 13 L-glutamine + 24 L-aspartate + 33 L-alanine + 19 L-asparagine + 25 L-arginine + 29 L-threonine + 9 L-cysteine + 5 L-tryptophan + 8 L-methionine + 40 L-leucine + 27 L-valine + 46 L-isoleucine + 38 L-lysine + 24 L-proline + 10 L-histidine + 30 L-phenylalanine + 18 L-tyrosine  (cytoplasm)

5053. KLMA 30107 GPI G6 OG M1 M9 cycle accumulation (KLMA_30107_cycle_accumulation)
   KLMA_30107_GPI_G6_OG_M1_M9_misf → KLMA_30107_GPI_G6_OG_M1_M9_misf2  (endoplasmic reticulum)

5054. KLMA 30107 GPI G6 OG M1 M8 GLNG Golgi N linked glycosylation I sec ManI complex (KLMA_30107_GLNG_Golgi_N_linked_glycosylation_I_sec_ManI_complex)
   6 H2O[Golgi] + KLMA 30107 GPI G6 OG M1 M8[Golgi] → 6 D-mannose[Golgi] + KLMA 30107 GPI G6 OG M1 M8 M5[Golgi]  (Golgi)

5055. KLMA 30107 GPI G6 OG M1 M8 GLNG Golgi N linked glycosylation II sec ManII complex (KLMA_30107_GLNG_Golgi_N_linked_glycosylation_II_sec_ManII_complex)
   2 H2O[Golgi] + KLMA 30107 GPI G6 OG M1 M8 M5[Golgi] → 2 D-mannose[Golgi] + KLMA 30107 GPI G6 OG M1 M8 M3[Golgi]  (Golgi)

5056. KLMA 30107 GPI G6 OG M1 M8 GLNG Golgi N linked glycosylation III sec GnTI complex (KLMA_30107_GLNG_Golgi_N_linked_glycosylation_III_sec_GnTI_complex)
   2 UDP-N-acetyl-alpha-D-glucosamine[Golgi] + KLMA 30107 GPI G6 OG M1 M8 M3[Golgi] → 2 UDP[Golgi] + 2 H+[Golgi] + KLMA 30107 GPI G6 OG M1 M8 GNG M3GNA3[Golgi]  (Golgi)

5057. KLMA 30107 GPI G6 OG M1 M8 GLNG Golgi N linked glycosylation II sec GnTII complex (KLMA_30107_GLNG_Golgi_N_linked_glycosylation_II_sec_GnTII_complex)
   2 UDP-N-acetyl-alpha-D-glucosamine[Golgi] + KLMA 30107 GPI G6 OG M1 M8 GNG M3GNA3[Golgi] → 2 UDP[Golgi] + 2 H+[Golgi] + KLMA 30107 GPI G6 OG M1 M8 GNG M3GNA4[Golgi]  (Golgi)

5058. KLMA 30107 GPI G6 OG M1 M8 GLNG Golgi N linked glycosylation II sec GalT complex (KLMA_30107_GLNG_Golgi_N_linked_glycosylation_II_sec_GalT_complex)
   4 UDP-D-galactose[Golgi] + KLMA 30107 GPI G6 OG M1 M8 GNG M3GNA4[Golgi] → 4 UDP[Golgi] + KLMA 30107 GPI G6 OG M1 M8 GNG M3GNA4G2[Golgi]  (Golgi)

5059. KLMA 30107 GPI G6 OG M1 M8 GLNG Golgi N linked glycosylation II sec SiaT complex (KLMA_30107_GLNG_Golgi_N_linked_glycosylation_II_sec_SiaT_complex)
   4 CMP-N-acetylneuraminate[Golgi] + KLMA 30107 GPI G6 OG M1 M8 GNG M3GNA4G2[Golgi] → 4 CMP[Golgi] + KLMA 30107 GPI G6 OG M1 M8 GNG M3GNA4G2S2[Golgi]  (Golgi)

5060. KLMA 30107 GPI G6 OG M1 M8 GNG M3GNA4G2S2 GLOG Golgi O linked manosylation I sec Kre2p ktr1p ktr3p complex (KLMA_30107_GLOG_Golgi_O_linked_manosylation_I_sec_Kre2p_ktr1p_ktr3p_complex)
   9 GDP-alpha-D-mannose[Golgi] + KLMA 30107 GPI G6 OG M1 M8 GNG M3GNA4G2S2[Golgi] → 9 GDP[Golgi] + KLMA 30107 GPI G6 OG M1 M8 GNG M3GNA4G2S2 GOG G1[Golgi]  (Golgi)

5061. KLMA 30107 GPI G6 OG M1 M8 GNG M3GNA4G2S2 GLOG Golgi O linked manosylation II sec Mnn1p complex (KLMA_30107_GLOG_Golgi_O_linked_manosylation_II_sec_Mnn1p_complex)
   6 GDP-alpha-D-mannose[Golgi] + KLMA 30107 GPI G6 OG M1 M8 GNG M3GNA4G2S2 GOG G1[Golgi] → 6 GDP[Golgi] + KLMA 30107 GPI G6 OG M1 M8 GNG M3GNA4G2S2 GOG G2[Golgi]  (Golgi)

5062. KLMA_30107_GPI_G6_OG_M1_M8_GNG_M3GNA4G2S2_GOG_G2 Mature (KLMA_30107_Mature)
   KLMA 30107 GPI G6 OG M1 M8 GNG M3GNA4G2S2 GOG G2[Golgi] → KLMA 30107 GPI G6 OG M1 M8 GNG M3GNA4G2S2 GOG G2 mature[Golgi]  (Golgi)

5063. KLMA_30107_GPI_G6_OG_M1_M8_GNG_M3GNA4G2S2_GOG_G2_mature_GLER3_final demand (KLMA_30107_GLER3_Final_demand)
   KLMA_30107_mature → KLMA_30107_folding  (endoplasmic reticulum)

5064. KLMA 30124 GPI G6 ERAD2B (KLMA_30124_ERAD2B)
   KLMA_30124_GPI_G6_misf → KLMA_30124_GPI_G6_misf_G1  (endoplasmic reticulum)

5065. KLMA_30124_GPI_G6_ER no real function3 (KLMA_30124_ERAD3B)
   KLMA_30124_GPI_G6_misf_G1 → KLMA_30124_GPI_G6_misf_G2  (endoplasmic reticulum)

5066. KLMA_30124_GPI_G6_ER no real function4 (KLMA_30124_ERAD4B)
   KLMA_30124_GPI_G6_misf_G2 → KLMA_30124_GPI_G6_misf_G3  (endoplasmic reticulum)

5067. KLMA_30124_GPI_G6_Survaliancecplx formation of misfoled protein_Yos9p_Hrd3p_Hrd1p_Usa1p_Der1p (KLMA_30124_ERADL_sec_Cue1p_Ubc6p_Ubc7p_Yos9p_Hrd1p_Hrd3p_Der1p_Usa1p_complex)
   KLMA_30124_GPI_G6_misf_G4 → KLMA_30124_GPI_G6_misf_G5  (endoplasmic reticulum)

5068. KLMA 30124 GPI G6 ERAD sec Dsk2p Rad23p Uba1p complex (KLMA_30124_ERAD7C_sec_Dsk2p_Rad23p_Uba1p_complex)
   KLMA 30124 GPI G6 misf G6 → KLMA 30124 misfolding  (cytoplasm)

5069. KLMA_30124_degradation_misfolding_c
   KLMA 30124 misfolding → KLMA 30124 subunit  (cytoplasm)

5070. r_KLMA_30124_subunit_degradation
   235 ATP + 235 H2O + KLMA 30124 subunit → 235 H+ + 235 ADP + 235 phosphate + 16 L-glycine + 13 L-serine + 6 L-glutamate + 5 L-glutamine + 2 L-aspartate + 12 L-alanine + 8 L-asparagine + 8 L-arginine + 14 L-threonine + L-cysteine + 3 L-tryptophan + 5 L-methionine + 25 L-leucine + 16 L-valine + 10 L-isoleucine + 9 L-lysine + 6 L-proline + 4 L-histidine + 10 L-phenylalanine + 9 L-tyrosine  (cytoplasm)

5071. KLMA 30124 GPI G6 cycle accumulation (KLMA_30124_cycle_accumulation)
   KLMA_30124_GPI_G6_misf → KLMA_30124_GPI_G6_misf2  (endoplasmic reticulum)

5072. KLMA_30124_GPI_G6 Mature (KLMA_30124_Mature)
   KLMA 30124 GPI G6[Golgi] → KLMA 30124 GPI G6 mature[Golgi]  (Golgi)

5073. KLMA_30148 folding into m (KLMA_30148_folding_m)
   KLMA 30148 peptide → KLMA 30148 folding  (mitochondrion)

5074. KLMA_30148 Misfolding (KLMA_30148_misfold_m)
   KLMA 30148 folding → KLMA 30148 misfolding  (mitochondrion)

5075. KLMA_30148 Misfolding (KLMA_30148_degradation_misfolding_m)
   KLMA 30148 misfolding → KLMA 30148 subunit  (mitochondrion)

5076. KLMA 30152 M9 ERAD2B (KLMA_30152_ERAD2B)
   KLMA_30152_M9_misf → KLMA_30152_M9_misf_G1  (endoplasmic reticulum)

5077. KLMA 30152 M9 GPImisfoldII (KLMA_30152_ERAD5B)
   KLMA_30152_M9_misf_G3 → KLMA_30152_M9_misf_G4  (endoplasmic reticulum)

5078. KLMA_30152_M9_Survaliancecplx formation of misfoled protein_Yos9p_Hrd3p_Hrd1p_Usa1p_Der1p (KLMA_30152_ERADL_sec_Cue1p_Ubc6p_Ubc7p_Yos9p_Hrd1p_Hrd3p_Der1p_Usa1p_complex)
   KLMA_30152_M9_misf_G4 → KLMA_30152_M9_misf_G5  (endoplasmic reticulum)

5079. KLMA_30152_degradation_misfolding_c
   KLMA 30152 misfolding → KLMA 30152 subunit  (cytoplasm)

5080. r_KLMA_30152_subunit_degradation
   877 ATP + 877 H2O + KLMA 30152 subunit → 877 H+ + 877 ADP + 877 phosphate + 43 L-glycine + 59 L-serine + 43 L-glutamate + 28 L-glutamine + 48 L-aspartate + 28 L-alanine + 47 L-asparagine + 27 L-arginine + 25 L-threonine + 9 L-cysteine + 4 L-tryptophan + 18 L-methionine + 64 L-leucine + 36 L-valine + 46 L-isoleucine + 44 L-lysine + 27 L-proline + 13 L-histidine + 37 L-phenylalanine + 30 L-tyrosine  (cytoplasm)

5081. KLMA 30152 M9 cycle accumulation (KLMA_30152_cycle_accumulation)
   KLMA_30152_M9_misf → KLMA_30152_M9_misf2  (endoplasmic reticulum)

5082. KLMA 30152 M8 GLNG Golgi N linked glycosylation I sec ManI complex (KLMA_30152_GLNG_Golgi_N_linked_glycosylation_I_sec_ManI_complex)
   9 H2O[Golgi] + KLMA 30152 M8[Golgi] → 9 D-mannose[Golgi] + KLMA 30152 M8 M5[Golgi]  (Golgi)

5083. KLMA 30152 M8 GLNG Golgi N linked glycosylation II sec ManII complex (KLMA_30152_GLNG_Golgi_N_linked_glycosylation_II_sec_ManII_complex)
   3 H2O[Golgi] + KLMA 30152 M8 M5[Golgi] → 3 D-mannose[Golgi] + KLMA 30152 M8 M3[Golgi]  (Golgi)

5084. KLMA 30152 M8 GLNG Golgi N linked glycosylation III sec GnTI complex (KLMA_30152_GLNG_Golgi_N_linked_glycosylation_III_sec_GnTI_complex)
   3 UDP-N-acetyl-alpha-D-glucosamine[Golgi] + KLMA 30152 M8 M3[Golgi] → 3 UDP[Golgi] + 3 H+[Golgi] + KLMA 30152 M8 GNG M3GNA3[Golgi]  (Golgi)

5085. KLMA 30152 M8 GLNG Golgi N linked glycosylation II sec GnTII complex (KLMA_30152_GLNG_Golgi_N_linked_glycosylation_II_sec_GnTII_complex)
   3 UDP-N-acetyl-alpha-D-glucosamine[Golgi] + KLMA 30152 M8 GNG M3GNA3[Golgi] → 3 UDP[Golgi] + 3 H+[Golgi] + KLMA 30152 M8 GNG M3GNA4[Golgi]  (Golgi)

5086. KLMA 30152 M8 GLNG Golgi N linked glycosylation II sec GalT complex (KLMA_30152_GLNG_Golgi_N_linked_glycosylation_II_sec_GalT_complex)
   6 UDP-D-galactose[Golgi] + KLMA 30152 M8 GNG M3GNA4[Golgi] → 6 UDP[Golgi] + KLMA 30152 M8 GNG M3GNA4G2[Golgi]  (Golgi)

5087. KLMA 30152 M8 GLNG Golgi N linked glycosylation II sec SiaT complex (KLMA_30152_GLNG_Golgi_N_linked_glycosylation_II_sec_SiaT_complex)
   6 CMP-N-acetylneuraminate[Golgi] + KLMA 30152 M8 GNG M3GNA4G2[Golgi] → 6 CMP[Golgi] + KLMA 30152 M8 GNG M3GNA4G2S2[Golgi]  (Golgi)

5088. KLMA_30152_M8_GNG_M3GNA4G2S2 Mature (KLMA_30152_Mature)
   KLMA 30152 M8 GNG M3GNA4G2S2[Golgi] → KLMA 30152 M8 GNG M3GNA4G2S2 mature[Golgi]  (Golgi)

5089. KLMA_30155_ERAD2B
   KLMA_30155_misf → KLMA_30155_misf_G1  (endoplasmic reticulum)

5090. KLMA_30155_ER no real function3 (KLMA_30155_ERAD3B)
   KLMA_30155_misf_G1 → KLMA_30155_misf_G2  (endoplasmic reticulum)

5091. KLMA_30155_ER no real function4 (KLMA_30155_ERAD4B)
   KLMA_30155_misf_G2 → KLMA_30155_misf_G3  (endoplasmic reticulum)

5092. KLMA 30155 GPImisfoldII (KLMA_30155_ERAD5B)
   KLMA_30155_misf_G3 → KLMA_30155_misf_G4  (endoplasmic reticulum)

5093. KLMA_30155_Survaliancecplx formation of misfoled protein_Yos9p_Hrd3p_Hrd1p_Usa1p_Der1p (KLMA_30155_ERADL_sec_Cue1p_Ubc6p_Ubc7p_Yos9p_Hrd1p_Hrd3p_Der1p_Usa1p_complex)
   KLMA_30155_misf_G4 → KLMA_30155_misf_G5  (endoplasmic reticulum)

5094. KLMA 30155 ERAD sec Dsk2p Rad23p Uba1p complex (KLMA_30155_ERAD7C_sec_Dsk2p_Rad23p_Uba1p_complex)
   KLMA 30155 misf G6 → KLMA 30155 misfolding  (cytoplasm)

5095. KLMA_30155_degradation_misfolding_c
   KLMA 30155 misfolding → KLMA 30155 subunit  (cytoplasm)

5096. r_KLMA_30155_subunit_degradation
   725 ATP + 725 H2O + KLMA 30155 subunit → 725 H+ + 725 ADP + 725 phosphate + 33 L-glycine + 54 L-serine + 36 L-glutamate + 23 L-glutamine + 25 L-aspartate + 19 L-alanine + 32 L-asparagine + 24 L-arginine + 32 L-threonine + 8 L-cysteine + 18 L-tryptophan + 11 L-methionine + 51 L-leucine + 26 L-valine + 25 L-isoleucine + 31 L-lysine + 38 L-proline + 22 L-histidine + 31 L-phenylalanine + 20 L-tyrosine  (cytoplasm)

5097. KLMA_30155_cycle_accumulation
   KLMA_30155_misf → KLMA_30155_misf2  (endoplasmic reticulum)

5098. KLMA_30155 Mature (KLMA_30155_Mature)
   KLMA_30155[Golgi] → KLMA 30155 mature[Golgi]  (Golgi)

5099. KLMA_30158_ERAD2B
   KLMA_30158_misf → KLMA_30158_misf_G1  (endoplasmic reticulum)

5100. KLMA_30158_ER no real function3 (KLMA_30158_ERAD3B)
   KLMA_30158_misf_G1 → KLMA_30158_misf_G2  (endoplasmic reticulum)

5101. KLMA_30158_ER no real function4 (KLMA_30158_ERAD4B)
   KLMA_30158_misf_G2 → KLMA_30158_misf_G3  (endoplasmic reticulum)

5102. KLMA 30158 GPImisfoldII (KLMA_30158_ERAD5B)
   KLMA_30158_misf_G3 → KLMA_30158_misf_G4  (endoplasmic reticulum)

5103. KLMA 30158 sec Cue1p Ubc6p Ubc7p Hrd1p Hrd3p Der1p complex (KLMA_30158_ERADM_sec_Cue1p_Ubc6p_Ubc7p_Hrd1p_Hrd3p_Der1p_complex)
   KLMA_30158_misf_G4 → KLMA_30158_misf_G5  (endoplasmic reticulum)

5104. KLMA_30158_ERADM2_sec_Cue1p_Ubc6p_Ubc7p_Doa10p_complex
   KLMA_30158_misf_G4 → KLMA_30158_misf_G5  (endoplasmic reticulum)

5105. KLMA 30158 ERAD sec Dsk2p Rad23p Uba1p complex (KLMA_30158_ERAD7C_sec_Dsk2p_Rad23p_Uba1p_complex)
   KLMA 30158 misf G6 → KLMA 30158 misfolding  (cytoplasm)

5106. KLMA_30158_degradation_misfolding_c
   KLMA 30158 misfolding → KLMA 30158 subunit  (cytoplasm)

5107. r_KLMA_30158_subunit_degradation
   254 ATP + 254 H2O + KLMA 30158 subunit → 254 H+ + 254 ADP + 254 phosphate + 10 L-glycine + 8 L-serine + 8 L-glutamate + 5 L-glutamine + 2 L-aspartate + 21 L-alanine + 6 L-asparagine + 7 L-arginine + 10 L-threonine + L-cysteine + 3 L-tryptophan + 6 L-methionine + 22 L-leucine + 21 L-valine + 17 L-isoleucine + 13 L-lysine + 8 L-proline + 2 L-histidine + 11 L-phenylalanine + 16 L-tyrosine  (cytoplasm)

5108. KLMA_30158_cycle_accumulation
   KLMA_30158_misf → KLMA_30158_misf2  (endoplasmic reticulum)

5109. KLMA_30158 Mature (KLMA_30158_Mature)
   KLMA_30158[Golgi] → KLMA 30158 mature[Golgi]  (Golgi)

5110. KLMA 30164 GPI G6 M9 ERAD2B (KLMA_30164_ERAD2B)
   KLMA_30164_GPI_G6_M9_misf → KLMA_30164_GPI_G6_M9_misf_G1  (endoplasmic reticulum)

5111. KLMA 30164 GPI G6 M9 sec Cue1p Ubc6p Ubc7p Hrd1p Hrd3p Der1p complex (KLMA_30164_ERADM_sec_Cue1p_Ubc6p_Ubc7p_Hrd1p_Hrd3p_Der1p_complex)
   KLMA_30164_GPI_G6_M9_misf_G4 → KLMA_30164_GPI_G6_M9_misf_G5  (endoplasmic reticulum)

5112. KLMA 30164 GPI G6 M9 ERADM2 sec Cue1p Ubc6p Ubc7p Doa10p complex (KLMA_30164_ERADM2_sec_Cue1p_Ubc6p_Ubc7p_Doa10p_complex)
   KLMA_30164_GPI_G6_M9_misf_G4 → KLMA_30164_GPI_G6_M9_misf_G5  (endoplasmic reticulum)

5113. KLMA_30164_degradation_misfolding_c
   KLMA 30164 misfolding → KLMA 30164 subunit  (cytoplasm)

5114. r_KLMA_30164_subunit_degradation
   547 ATP + 547 H2O + KLMA 30164 subunit → 547 H+ + 547 ADP + 547 phosphate + 23 L-glycine + 45 L-serine + 10 L-glutamate + 9 L-glutamine + 13 L-aspartate + 26 L-alanine + 19 L-asparagine + 19 L-arginine + 26 L-threonine + 6 L-cysteine + 7 L-tryptophan + 12 L-methionine + 60 L-leucine + 27 L-valine + 35 L-isoleucine + 16 L-lysine + 11 L-proline + 5 L-histidine + 36 L-phenylalanine + 17 L-tyrosine  (cytoplasm)